One subsystem of Smeli (uditakankananonononono/mega27-02-virtual-cell), a genome-scale metabolic model of Sinorhizobium meliloti 1021: 3 reactions and 6 genes.
The model file names no subsystems; reactions are grouped by the subsystem or pathway that their identifiers have in BiGG, VMH, KEGG or MetaCyc, so a group may be only a fragment of its pathway.

1. Aldehyde dehydrogenase  formaldehyde  NAD, EC 1.2.1.46
   Formaldehyde + H2O + NAD+ -> Formate + 2 H+ + NADH  (cytosol)
   Genes: SM_b20080 or SMa2213 or SMc00680

2. CMCBTFL
   Carboxymycobactin T (R=8 carbon, final carbon is carboxyl group) [cytosol] + Iron (Fe3+) [extracellular space] -> Iron(III) chelated carboxymycobactin T (R=8 carbon, final carbon is carboxyl group) [cytosol]
   Genes: SM_b21316 and SMa1740 and SMc00186

3. CMCBTFU
   Iron(III) chelated carboxymycobactin T (R=8 carbon, final carbon is carboxyl group) -> Carboxymycobactin T (R=8 carbon, final carbon is carboxyl group) + Iron (Fe3+) + H+  (cytosol)
   Genes: SM_b21316 and SMa1740 and SMc00186

Subsystem: Redox Metabolism